One subsystem of JX_bin_29_pep (JianfengLiu1/Biohydrogen_GEMs_iMeta), a genome-scale metabolic model of an organism or community that the file does not name: 6 reactions.
The model file names no subsystems; reactions are grouped by the subsystem or pathway that their identifiers have in BiGG, VMH, KEGG or MetaCyc, so a group may be only a fragment of its pathway.

1. HCITI
   2 Hydroxybutane 1 2 4 tricarboxylate ⇌ Homoisocitrate C7H7O7  (cytosol)

2. HICITD
   Homoisocitrate C7H7O7 + NAD+ → 2 Oxoadipate + CO2 + 3 H+ + NADH  (cytosol)

3. Dihydrodipicolinate reductase (NADH) reversible, EC 1.3.1.26
   2,3-Dihydrodipicolinate + H+ + NADH → 2,3,4,5-Tetrahydrodipicolinate + NAD+  (cytosol)

4. L-2,3,4,5-tetrahydrodipicolinate N2-acetyltransferase, EC 2.3.1.-, 2.3.1.89
   Acetyl-CoA + H2O + 2,3,4,5-Tetrahydrodipicolinate ⇌ CoA + N-Acetyl-L-2-amino-6-oxopimelate  (cytosol)
   Rhea http://identifiers.org/rhea/13085,http://identifiers.org/rhea/13086,http://identifiers.org/rhea/13087,http://identifiers.org/rhea/13088

5. E N-acetyl-L,L-diaminopimelate aminotransferase, EC 2.6.1.-
   N-Acetyl-L-2-amino-6-oxopimelate + L-Glutamate ⇌ N6-Acetyl-LL-2,6-diaminoheptanedioate + 2-Oxoglutarate  (cytosol)
   Rhea http://identifiers.org/rhea/25315,http://identifiers.org/rhea/25316,http://identifiers.org/rhea/25317,http://identifiers.org/rhea/25318

6. N-acetyl-L,L-diaminopimelate deacetylase, EC 3.5.1.47
   H2O + N6-Acetyl-LL-2,6-diaminoheptanedioate → LL-2,6-Diaminoheptanedioate + Acetate  (cytosol)
   Rhea http://identifiers.org/rhea/20405,http://identifiers.org/rhea/20406,http://identifiers.org/rhea/20407,http://identifiers.org/rhea/20408

Subsystem: Lysine biosynthesis